Biosynthesis of cofactors - Pseudomonas syringae CC1557 (part 1 of 2)
KEGG pathway psyr01240
Organism: Pseudomonas syringae CC1557 (Prokaryotes > Bacteria > other Gammaproteobacteria > Pseudomonas)
The steps and any description are KEGG's general ones. This genome's genes are matched to them by orthology.
Class: Pathway map

Heme biosynthesis, plants and bacteria, glutamate => heme (module M00121, complete in this genome):
1. L-Glutamate => L-Glutamyl-tRNA(Glu). tRNA(Glu) + L-Glutamate + ATP <=> L-Glutamyl-tRNA(Glu) + Diphosphate + AMP (R05578, EC 6.1.1.17). Catalysed by glutamyl-tRNA synthetase: N018_09195.
2. L-Glutamyl-tRNA(Glu) => (S)-4-Amino-5-oxopentanoate. L-Glutamyl-tRNA(Glu) + NADPH + H+ <=> (S)-4-Amino-5-oxopentanoate + tRNA(Glu) + NADP+ (R04109, EC 1.2.1.70). Catalysed by glutamyl-tRNA reductase: N018_20910.
3. (S)-4-Amino-5-oxopentanoate => 5-Aminolevulinate. 5-Aminolevulinate <=> (S)-4-Amino-5-oxopentanoate (R02272, EC 5.4.3.8). Catalysed by glutamate-1-semialdehyde 2,1-aminomutase: N018_14425, N018_22515.
4. 5-Aminolevulinate => Porphobilinogen. 2 5-Aminolevulinate <=> Porphobilinogen + 2 H2O (R00036, EC 4.2.1.24). Catalysed by porphobilinogen synthase: N018_24255.
5. Porphobilinogen => Hydroxymethylbilane. 4 Porphobilinogen + H2O <=> Hydroxymethylbilane + 4 Ammonia (R00084, EC 2.5.1.61). Catalysed by hydroxymethylbilane synthase: N018_00320.
6. Hydroxymethylbilane => Uroporphyrinogen III. Hydroxymethylbilane <=> Uroporphyrinogen III + H2O (R03165, EC 4.2.1.75). Catalysed by uroporphyrinogen-III synthase: N018_00315.
7. Uroporphyrinogen III => Coproporphyrinogen III. Uroporphyrinogen III <=> Coproporphyrinogen III + 4 CO2 (R03197, EC 4.1.1.37). Catalysed by uroporphyrinogen decarboxylase: hemE (N018_01970).
8. Coproporphyrinogen III => Protoporphyrinogen IX. Coproporphyrinogen III + Oxygen <=> Protoporphyrinogen IX + 2 CO2 + 2 H2O (R03220, EC 1.3.3.3). Catalysed by coproporphyrinogen III oxidase: N018_00105. Alternatively: Coproporphyrinogen III + 2 S-Adenosyl-L-methionine <=> Protoporphyrinogen IX + 2 CO2 + 2 L-Methionine + 2 5'-Deoxyadenosine (R06895, EC 1.3.98.3). Catalysed by oxygen-independent coproporphyrinogen III oxidase: N018_08410.
9. Protoporphyrinogen IX => Protoporphyrin. Protoporphyrinogen IX + 3 Acceptor <=> Protoporphyrin + 3 Reduced acceptor (R12605, EC 1.3.99.-). Catalysed by protoporphyrinogen IX oxidase: N018_02875.
10. Protoporphyrin => Heme. Protoporphyrin + Fe2+ <=> Heme + 2 H+ (R00310, EC 4.98.1.1). Catalysed by protoporphyrin/coproporphyrin ferrochelatase: N018_20815.

Cobalamin biosynthesis, cobyrinate a,c-diamide => cobalamin (module M00122, complete in this genome):
1. Cob(II)yrinate a,c diamide => Adenosyl cobyrinate a,c diamide. 2 ATP + 2 Cob(II)yrinate a,c diamide + [Reduced NADPH---hemoprotein reductase] <=> 2 Triphosphate + 2 Adenosyl cobyrinate a,c diamide + [Oxidized NADPH---hemoprotein reductase] (R12184, EC 2.5.1.17). Catalysed by cob(I)alamin adenosyltransferase: N018_04770; cob(I)alamin adenosyltransferase: N018_07005.
2. Adenosyl cobyrinate a,c diamide => Adenosyl cobyrinate hexaamide. Adenosyl cobyrinate a,c diamide + 4 L-Glutamine + 4 ATP + 4 H2O <=> Adenosyl cobyrinate hexaamide + 4 L-Glutamate + 4 Orthophosphate + 4 ADP (R05225, EC 6.3.5.10). Catalysed by adenosylcobyric acid synthase: N018_07030.
3. Adenosyl cobyrinate hexaamide => Adenosyl cobinamide. ATP + Adenosyl cobyrinate hexaamide + (R)-1-Aminopropan-2-ol <=> ADP + Orthophosphate + Adenosyl cobinamide (R07302, EC 6.3.1.10). Catalysed by cobalamin biosynthesis protein CobC: N018_07025; adenosylcobinamide-phosphate synthase: N018_07020.
4. Adenosyl cobinamide => Adenosyl cobinamide phosphate. Adenosyl cobinamide + ATP <=> Adenosyl cobinamide phosphate + ADP (R05221, EC 2.7.1.156). Catalysed by adenosylcobinamide kinase / adenosylcobinamide-phosphate guanylyltransferase: N018_07035. Alternatively: Adenosyl cobinamide + GTP <=> Adenosyl cobinamide phosphate + GDP (R06558, EC 2.7.1.156). Catalysed by adenosylcobinamide kinase / adenosylcobinamide-phosphate guanylyltransferase: N018_07035.
* Alternative to steps 3-4: Adenosyl cobyrinate hexaamide => Adenosyl cobinamide phosphate. Adenosyl cobyrinate hexaamide + D-1-Aminopropan-2-ol O-phosphate + ATP <=> Adenosyl cobinamide phosphate + ADP + Orthophosphate (R06529, EC 6.3.1.10). Catalysed by cobalamin biosynthesis protein CobC: N018_07025; adenosylcobinamide-phosphate synthase: N018_07020.
5. Adenosyl cobinamide phosphate => Adenosine-GDP-cobinamide. Adenosyl cobinamide phosphate + GTP <=> Adenosine-GDP-cobinamide + Diphosphate (R05222, EC 2.7.7.62). Catalysed by adenosylcobinamide kinase / adenosylcobinamide-phosphate guanylyltransferase: N018_07035.
6. New starting compound: Dimethylbenzimidazole => N1-(5-Phospho-alpha-D-ribosyl)-5,6-dimethylbenzimidazole. Nicotinate D-ribonucleotide + Dimethylbenzimidazole <=> Nicotinate + N1-(5-Phospho-alpha-D-ribosyl)-5,6-dimethylbenzimidazole + H+ (R04148, EC 2.4.2.21). Catalysed by nicotinate-nucleotide--dimethylbenzimidazole phosphoribosyltransferase: N018_07040.
7. N1-(5-Phospho-alpha-D-ribosyl)-5,6-dimethylbenzimidazole => alpha-Ribazole. N1-(5-Phospho-alpha-D-ribosyl)-5,6-dimethylbenzimidazole + H2O <=> alpha-Ribazole + Orthophosphate (R04594, EC 3.1.3.73). Catalysed by alpha-ribazole phosphatase: N018_07045.
8. Adenosine-GDP-cobinamide + alpha-Ribazole => Cobamide coenzyme. Cobamide coenzyme + GMP <=> Adenosine-GDP-cobinamide + alpha-Ribazole (R05223, EC 2.7.8.26). Catalysed by adenosylcobinamide-GDP ribazoletransferase: N018_07050.

Pimeloyl-ACP biosynthesis, BioC-BioH pathway, malonyl-ACP => pimeloyl-ACP (module M00572, complete in this genome):
1. Malonyl-[acyl-carrier protein] => Malonyl-[acp] methyl ester. S-Adenosyl-L-methionine + Malonyl-[acyl-carrier protein] <=> S-Adenosyl-L-homocysteine + Malonyl-[acp] methyl ester (R09543, EC 2.1.1.197). Catalysed by malonyl-CoA O-methyltransferase: N018_02385.
2. Malonyl-[acp] methyl ester => 3-Ketoglutaryl-[acp] methyl ester. Malonyl-[acp] methyl ester + Malonyl-[acyl-carrier protein] <=> 3-Ketoglutaryl-[acp] methyl ester + CO2 + Acyl-carrier protein (R10115, EC 2.3.1.179, 2.3.1.41). Catalysed by 3-oxoacyl-[acyl-carrier-protein] synthase I: N018_09420; 3-oxoacyl-[acyl-carrier-protein] synthase II: N018_02010, N018_18035.
3. 3-Ketoglutaryl-[acp] methyl ester => 3-Hydroxyglutaryl-[acp] methyl ester. 3-Ketoglutaryl-[acp] methyl ester + NADPH + H+ <=> 3-Hydroxyglutaryl-[acp] methyl ester + NADP+ (R10116, EC 1.1.1.100). Catalysed by 3-oxoacyl-[acyl-carrier protein] reductase: fabG (N018_02015), N018_03640, fabG (N018_04815), N018_05830, N018_08795, fabG (N018_18045).
4. 3-Hydroxyglutaryl-[acp] methyl ester => Enoylglutaryl-[acp] methyl ester. 3-Hydroxyglutaryl-[acp] methyl ester <=> Enoylglutaryl-[acp] methyl ester + H2O (R10117, EC 4.2.1.59). Catalysed by 3-hydroxyacyl-[acyl-carrier-protein] dehydratase: N018_18935.
5. Enoylglutaryl-[acp] methyl ester => Glutaryl-[acp] methyl ester. Enoylglutaryl-[acp] methyl ester + NADPH + H+ <=> Glutaryl-[acp] methyl ester + NADP+ (R10118, EC 1.3.1.10). Catalysed by enoyl-[acyl-carrier protein] reductase I: N018_17505.
6. Glutaryl-[acp] methyl ester => 3-Ketopimeloyl-[acp] methyl ester. Glutaryl-[acp] methyl ester + Malonyl-[acyl-carrier protein] <=> 3-Ketopimeloyl-[acp] methyl ester + CO2 + Acyl-carrier protein (R10119, EC 2.3.1.179, 2.3.1.41). Catalysed by 3-oxoacyl-[acyl-carrier-protein] synthase I: N018_09420; 3-oxoacyl-[acyl-carrier-protein] synthase II: N018_02010, N018_18035.
7. 3-Ketopimeloyl-[acp] methyl ester => 3-Hydroxypimeloyl-[acp] methyl ester. 3-Ketopimeloyl-[acp] methyl ester + NADPH + H+ <=> 3-Hydroxypimeloyl-[acp] methyl ester + NADP+ (R10120, EC 1.1.1.100). Catalysed by 3-oxoacyl-[acyl-carrier protein] reductase: fabG, N018_03640, N018_05830, N018_08795.
8. 3-Hydroxypimeloyl-[acp] methyl ester => Enoylpimeloyl-[acp] methyl ester. 3-Hydroxypimeloyl-[acp] methyl ester <=> Enoylpimeloyl-[acp] methyl ester + H2O (R10121, EC 4.2.1.59). Catalysed by 3-hydroxyacyl-[acyl-carrier-protein] dehydratase: N018_18935.
9. Enoylpimeloyl-[acp] methyl ester => Pimeloyl-[acyl-carrier protein] methyl ester. Enoylpimeloyl-[acp] methyl ester + NADPH + H+ <=> Pimeloyl-[acyl-carrier protein] methyl ester + NADP+ (R10122, EC 1.3.1.10). Catalysed by enoyl-[acyl-carrier protein] reductase I: N018_17505.
10. Pimeloyl-[acyl-carrier protein] methyl ester => Pimeloyl-[acyl-carrier protein]. Pimeloyl-[acyl-carrier protein] methyl ester + H2O <=> Pimeloyl-[acyl-carrier protein] + Methanol (R09725, EC 3.1.1.85). Catalysed by pimeloyl-[acyl-carrier protein] methyl ester esterase: N018_02380.

Riboflavin biosynthesis, plants and bacteria, GTP => riboflavin/FMN/FAD (module M00125, complete in this genome):
1. GTP => 2,5-Diamino-6-(5-phospho-D-ribosylamino)pyrimidin-4(3H)-one. GTP + 4 H2O <=> Formate + 2,5-Diamino-6-(5-phospho-D-ribosylamino)pyrimidin-4(3H)-one + 2 Orthophosphate (R00425, EC 3.5.4.25). Catalysed by GTP cyclohydrolase II: N018_03455; 3,4-dihydroxy 2-butanone 4-phosphate synthase / GTP cyclohydrolase II: N018_03435, N018_15300.
2. 2,5-Diamino-6-(5-phospho-D-ribosylamino)pyrimidin-4(3H)-one => 5-Amino-6-(5'-phosphoribosylamino)uracil. 2,5-Diamino-6-(5-phospho-D-ribosylamino)pyrimidin-4(3H)-one + H2O <=> 5-Amino-6-(5'-phosphoribosylamino)uracil + Ammonia (R03459, EC 3.5.4.26). Catalysed by diaminohydroxyphosphoribosylaminopyrimidine deaminase / 5-amino-6-(5-phosphoribosylamino)uracil reductase: ribD (N018_03425).
3. 5-Amino-6-(5'-phosphoribosylamino)uracil => 5-Amino-6-(5'-phospho-D-ribitylamino)uracil. 5-Amino-6-(5'-phospho-D-ribitylamino)uracil + NADP+ <=> 5-Amino-6-(5'-phosphoribosylamino)uracil + NADPH + H+ (R03458, EC 1.1.1.193). Catalysed by diaminohydroxyphosphoribosylaminopyrimidine deaminase / 5-amino-6-(5-phosphoribosylamino)uracil reductase: ribD.
4. 5-Amino-6-(5'-phospho-D-ribitylamino)uracil => 5-Amino-6-(1-D-ribitylamino)uracil. 5-Amino-6-(5'-phospho-D-ribitylamino)uracil + H2O <=> 5-Amino-6-(1-D-ribitylamino)uracil + Orthophosphate (R07280, EC 3.1.3.104). Catalysed by FMN hydrolase / 5-amino-6-(5-phospho-D-ribitylamino)uracil phosphatase: N018_00730.
5. New starting compound: D-Ribulose 5-phosphate => L-3,4-Dihydroxybutan-2-one 4-phosphate. D-Ribulose 5-phosphate <=> L-3,4-Dihydroxybutan-2-one 4-phosphate + Formate (R07281, EC 4.1.99.12). Catalysed by 3,4-dihydroxy 2-butanone 4-phosphate synthase / GTP cyclohydrolase II: N018_03435, N018_15300.
6. 5-Amino-6-(1-D-ribitylamino)uracil + L-3,4-Dihydroxybutan-2-one 4-phosphate => 6,7-Dimethyl-8-(D-ribityl)lumazine. 5-Amino-6-(1-D-ribitylamino)uracil + L-3,4-Dihydroxybutan-2-one 4-phosphate <=> 6,7-Dimethyl-8-(D-ribityl)lumazine + 2 H2O + Orthophosphate (R04457, EC 2.5.1.78). Catalysed by 6,7-dimethyl-8-ribityllumazine synthase: ribH (N018_03440), N018_07630, N018_20740.
7. 6,7-Dimethyl-8-(D-ribityl)lumazine => Riboflavin. 2 6,7-Dimethyl-8-(D-ribityl)lumazine <=> Riboflavin + 5-Amino-6-(1-D-ribitylamino)uracil (R00066, EC 2.5.1.9). Catalysed by riboflavin synthase: N018_03430.
8. Riboflavin => FMN. ATP + Riboflavin <=> ADP + FMN (R00549, EC 2.7.1.26). Catalysed by riboflavin kinase / FMN adenylyltransferase: N018_12865, N018_22090.
9. FMN => FAD. ATP + FMN <=> Diphosphate + FAD (R00161, EC 2.7.7.2). Catalysed by riboflavin kinase / FMN adenylyltransferase: N018_12865, N018_22090.

Ubiquinone biosynthesis, prokaryotes, chorismate (+ polyprenyl-PP) => ubiquinol (module M00117, complete in this genome):
1. Chorismate <=> 4-Hydroxybenzoate. 4-Hydroxybenzoate + Pyruvate <=> Chorismate (R01302, EC 4.1.3.40). Catalysed by chorismate lyase: N018_25395.
2. 4-Hydroxybenzoate + all-trans-Polyprenyl diphosphate => 4-Hydroxy-3-polyprenylbenzoate. all-trans-Polyprenyl diphosphate + 4-Hydroxybenzoate <=> 4-Hydroxy-3-polyprenylbenzoate + Diphosphate (R05000, EC 2.5.1.39). Catalysed by 4-hydroxybenzoate polyprenyltransferase: ubiA (N018_25400).
3. 4-Hydroxy-3-polyprenylbenzoate => 2-Polyprenylphenol. 2-Polyprenylphenol + CO2 <=> 4-Hydroxy-3-polyprenylbenzoate (R04985, EC 4.1.1.98). Catalysed by 4-hydroxy-3-polyprenylbenzoate decarboxylase: N018_24205; flavin prenyltransferase: N018_03575.
4. 2-Polyprenylphenol => 2-Polyprenyl-6-hydroxyphenol. 2-Polyprenylphenol + NADPH + H+ + Oxygen <=> 2-Polyprenyl-6-hydroxyphenol + NADP+ + H2O (R08768, EC 1.14.13.240). Catalysed by 2-polyprenylphenol 6-hydroxylase: N018_24100.
5. 2-Polyprenyl-6-hydroxyphenol => 2-Polyprenyl-6-methoxyphenol. 2-Polyprenyl-6-hydroxyphenol + S-Adenosyl-L-methionine <=> 2-Polyprenyl-6-methoxyphenol + S-Adenosyl-L-homocysteine (R08769, EC 2.1.1.222). Catalysed by 2-polyprenyl-6-hydroxyphenyl methylase / 3-demethylubiquinone-9 3-methyltransferase: N018_07170.
6. 2-Polyprenyl-6-methoxyphenol => 2-Methoxy-6-all-trans-polyprenyl-1,4-benzoquinol. 2-Polyprenyl-6-methoxyphenol + Oxygen <=> 2-Methoxy-6-all-trans-polyprenyl-1,4-benzoquinol + H2O (R12658, EC 1.14.13.-). Catalysed by 2-octaprenyl-6-methoxyphenol hydroxylase: N018_24105.
7. 2-Methoxy-6-all-trans-polyprenyl-1,4-benzoquinol => 5-Methoxy-2-methyl-3-(all-trans-polyprenyl)benzene-1,4-diol. S-Adenosyl-L-methionine + 2-Methoxy-6-all-trans-polyprenyl-1,4-benzoquinol <=> S-Adenosyl-L-homocysteine + 5-Methoxy-2-methyl-3-(all-trans-polyprenyl)benzene-1,4-diol (R09737, EC 2.1.1.201). Catalysed by demethylmenaquinone methyltransferase / 2-methoxy-6-polyprenyl-1,4-benzoquinol methylase: ubiE (N018_23825).
8. 5-Methoxy-2-methyl-3-(all-trans-polyprenyl)benzene-1,4-diol => 3-Demethylubiquinol. 5-Methoxy-2-methyl-3-(all-trans-polyprenyl)benzene-1,4-diol + Reduced acceptor + Oxygen <=> 3-Demethylubiquinol + Acceptor + H2O (R12067, EC 1.14.99.60). Catalysed by 3-demethoxyubiquinol 3-hydroxylase: N018_02855.
9. 3-Demethylubiquinol => Ubiquinol. S-Adenosyl-L-methionine + 3-Demethylubiquinol <=> S-Adenosyl-L-homocysteine + Ubiquinol (R12657, EC 2.1.1.64). Catalysed by 2-polyprenyl-6-hydroxyphenyl methylase / 3-demethylubiquinone-9 3-methyltransferase: N018_07170.

Siroheme biosynthesis, glutamyl-tRNA => siroheme (module M00846, complete in this genome):
1. L-Glutamyl-tRNA(Glu) => (S)-4-Amino-5-oxopentanoate. Reaction R04109 (N018_20910), as in step 2 of module M00121.
2. (S)-4-Amino-5-oxopentanoate => 5-Aminolevulinate. Reaction R02272 (N018_14425, N018_22515), as in step 3 of module M00121.
3. 5-Aminolevulinate => Porphobilinogen. Reaction R00036 (N018_24255), as in step 4 of module M00121.
4. Porphobilinogen => Hydroxymethylbilane. Reaction R00084 (N018_00320), as in step 5 of module M00121.
5. Hydroxymethylbilane => Uroporphyrinogen III. Reaction R03165 (N018_00315), as in step 6 of module M00121.
6. Uroporphyrinogen III => Precorrin 2. 2 S-Adenosyl-L-methionine + Uroporphyrinogen III <=> 2 S-Adenosyl-L-homocysteine + Precorrin 2 (R03194, EC 2.1.1.107). Catalysed by uroporphyrin-III C-methyltransferase / precorrin-2 dehydrogenase / sirohydrochlorin ferrochelatase: N018_15955; uroporphyrin-III C-methyltransferase: N018_09810; uroporphyrin-III C-methyltransferase: N018_00310.
7. Precorrin 2 => Sirohydrochlorin. Precorrin 2 + NAD+ <=> Sirohydrochlorin + NADH + H+ (R03947, EC 1.3.1.76). Catalysed by uroporphyrin-III C-methyltransferase / precorrin-2 dehydrogenase / sirohydrochlorin ferrochelatase: N018_15955.
8. Sirohydrochlorin => Siroheme. Siroheme + 2 H+ <=> Fe2+ + Sirohydrochlorin (R02864, EC 4.99.1.4). Catalysed by uroporphyrin-III C-methyltransferase / precorrin-2 dehydrogenase / sirohydrochlorin ferrochelatase: N018_15955.

Tetrahydrofolate biosynthesis, GTP => THF (module M00126, complete in this genome):
1. GTP => Formamidopyrimidine nucleoside triphosphate. GTP + H2O <=> Formamidopyrimidine nucleoside triphosphate (R00428, EC 3.5.4.16). Catalysed by GTP cyclohydrolase IA: N018_08600, N018_20585; GTP cyclohydrolase IB: N018_10525.
2. Formamidopyrimidine nucleoside triphosphate => 2,5-Diaminopyrimidine nucleoside triphosphate. Formamidopyrimidine nucleoside triphosphate + H2O <=> 2,5-Diaminopyrimidine nucleoside triphosphate + Formate (R05046, EC 3.5.4.16). Catalysed by GTP cyclohydrolase IA: N018_08600, N018_20585; GTP cyclohydrolase IB: N018_10525.
3. 2,5-Diaminopyrimidine nucleoside triphosphate <=> 2,5-Diamino-6-(5'-triphosphoryl-3',4'-trihydroxy-2'-oxopentyl)-amino-4-oxopyrimidine (R05048, EC 3.5.4.16). Catalysed by GTP cyclohydrolase IA: N018_08600, N018_20585; GTP cyclohydrolase IB: N018_10525.
4. 2,5-Diamino-6-(5'-triphosphoryl-3',4'-trihydroxy-2'-oxopentyl)-amino-4-oxopyrimidine => 7,8-Dihydroneopterin 3'-triphosphate. 7,8-Dihydroneopterin 3'-triphosphate + H2O <=> 2,5-Diamino-6-(5'-triphosphoryl-3',4'-trihydroxy-2'-oxopentyl)-amino-4-oxopyrimidine (R04639, EC 3.5.4.16). Catalysed by GTP cyclohydrolase IA: N018_08600, N018_20585; GTP cyclohydrolase IB: N018_10525.
5. 7,8-Dihydroneopterin 3'-triphosphate => Dihydroneopterin phosphate. Reaction R04638. No gene is listed for this step.
6. Dihydroneopterin phosphate => 7,8-Dihydroneopterin. Reaction R04621. No gene is listed for this step.
* Alternative to steps 5-6: 7,8-Dihydroneopterin 3'-triphosphate => 7,8-Dihydroneopterin. 7,8-Dihydroneopterin 3'-triphosphate + 3 H2O <=> 7,8-Dihydroneopterin + 3 Orthophosphate (R04620, EC 3.1.3.1). Catalysed by alkaline phosphatase D: N018_04360, N018_21295.
7. 7,8-Dihydroneopterin => 6-(Hydroxymethyl)-7,8-dihydropterin. 7,8-Dihydroneopterin <=> Glycolaldehyde + 6-(Hydroxymethyl)-7,8-dihydropterin (R03504, EC 4.1.2.25). Catalysed by 7,8-dihydroneopterin aldolase/epimerase/oxygenase: folB (N018_02560).
8. 6-(Hydroxymethyl)-7,8-dihydropterin => 6-Hydroxymethyl-7,8-dihydropterin diphosphate. ATP + 6-(Hydroxymethyl)-7,8-dihydropterin <=> AMP + 6-Hydroxymethyl-7,8-dihydropterin diphosphate (R03503, EC 2.7.6.3). Catalysed by 2-amino-4-hydroxy-6-hydroxymethyldihydropteridine diphosphokinase: N018_02565, N018_21545.
9. From the product of step 7: 6-(Hydroxymethyl)-7,8-dihydropterin => Dihydropteroate. 6-(Hydroxymethyl)-7,8-dihydropterin + 4-Aminobenzoate <=> Dihydropteroate + H2O (R03066, EC 2.5.1.15). Catalysed by dihydropteroate synthase: folP (N018_04275).
10. From the product of step 8: 6-Hydroxymethyl-7,8-dihydropterin diphosphate => Dihydropteroate. 6-Hydroxymethyl-7,8-dihydropterin diphosphate + 4-Aminobenzoate <=> Diphosphate + Dihydropteroate (R03067, EC 2.5.1.15). Catalysed by dihydropteroate synthase: folP.
11. Dihydropteroate => Dihydrofolate. ATP + Dihydropteroate + L-Glutamate <=> ADP + Orthophosphate + Dihydrofolate (R02237, EC 6.3.2.12, 6.3.2.17). Catalysed by dihydrofolate synthase / folylpolyglutamate synthase: N018_17955.
12. Dihydrofolate <=> Tetrahydrofolate. Tetrahydrofolate + NAD+ <=> Dihydrofolate + NADH + H+ (R00936, EC 1.5.1.3). Catalysed by dihydrofolate reductase: N018_01770. Alternatively: Tetrahydrofolate + NADP+ <=> Dihydrofolate + NADPH + H+ (R00939, EC 1.5.1.3). Catalysed by dihydrofolate reductase: N018_01770.

Pyrimidine ribonucleotide biosynthesis, UMP => UDP/UTP,CDP/CTP (module M00052, complete in this genome):
1. UMP <=> UDP. ATP + UMP <=> ADP + UDP (R00158, EC 2.7.4.22). Catalysed by uridylate kinase: N018_18980.
2. UDP <=> UTP. ATP + UDP <=> ADP + UTP (R00156, EC 2.7.4.6). Catalysed by nucleoside-diphosphate kinase: N018_19475.
3. UTP => CTP. ATP + UTP + Ammonia <=> ADP + Orthophosphate + CTP (R00571, EC 6.3.4.2). Catalysed by CTP synthase: pyrG (N018_18900). Alternatively: ATP + UTP + L-Glutamine + H2O <=> ADP + Orthophosphate + CTP + L-Glutamate (R00573, EC 6.3.4.2). Catalysed by CTP synthase: pyrG.
4. CTP <=> CDP. ATP + CDP <=> ADP + CTP (R00570, EC 2.7.4.6). Catalysed by nucleoside-diphosphate kinase: N018_19475.

NAD biosynthesis, aspartate => quinolinate => NAD (module M00115, complete in this genome):
1. L-Aspartate => Iminoaspartate. L-Aspartate + Oxygen <=> Iminoaspartate + Hydrogen peroxide (R00481, EC 1.4.3.16). Catalysed by L-aspartate oxidase: N018_05700.
2. Iminoaspartate => Quinolinate. Quinolinate + 2 H2O + Orthophosphate <=> Iminoaspartate + Glycerone phosphate (R04292, EC 2.5.1.72). Catalysed by quinolinate synthase: N018_18510.
3. Quinolinate => Nicotinate D-ribonucleotide. Nicotinate D-ribonucleotide + Diphosphate + CO2 <=> Quinolinate + 5-Phospho-alpha-D-ribose 1-diphosphate (R03348, EC 2.4.2.19). Catalysed by nicotinate-nucleotide pyrophosphorylase (carboxylating): N018_21615.
4. Nicotinate D-ribonucleotide => Deamino-NAD+. ATP + Nicotinate D-ribonucleotide <=> Diphosphate + Deamino-NAD+ (R03005, EC 2.7.7.18). Catalysed by nicotinate-nucleotide adenylyltransferase: N018_22640.
5. Deamino-NAD+ => NAD+. ATP + Deamino-NAD+ + Ammonia <=> AMP + Diphosphate + NAD+ (R00189, EC 6.3.1.5). Catalysed by NAD+ synthase: N018_23125.

Coenzyme A biosynthesis, pantothenate => CoA (module M00120, complete in this genome):
1. Pantothenate => D-4'-Phosphopantothenate. ATP + Pantothenate <=> ADP + D-4'-Phosphopantothenate (R03018, EC 2.7.1.33). Catalysed by type III pantothenate kinase: N018_02935.
2. D-4'-Phosphopantothenate => (R)-4'-Phosphopantothenoyl-L-cysteine. CTP + D-4'-Phosphopantothenate + L-Cysteine <=> CMP + Diphosphate + (R)-4'-Phosphopantothenoyl-L-cysteine (R04231, EC 6.3.2.5). Catalysed by phosphopantothenoylcysteine decarboxylase / phosphopantothenate---cysteine ligase: N018_00510.
3. (R)-4'-Phosphopantothenoyl-L-cysteine => Pantetheine 4'-phosphate. (R)-4'-Phosphopantothenoyl-L-cysteine <=> Pantetheine 4'-phosphate + CO2 (R03269, EC 4.1.1.36). Catalysed by phosphopantothenoylcysteine decarboxylase / phosphopantothenate---cysteine ligase: N018_00510.
4. Pantetheine 4'-phosphate => Dephospho-CoA. ATP + Pantetheine 4'-phosphate <=> Diphosphate + Dephospho-CoA (R03035, EC 2.7.7.3). Catalysed by pantetheine-phosphate adenylyltransferase: N018_01675.
5. Dephospho-CoA => CoA. ATP + Dephospho-CoA <=> ADP + CoA (R00130, EC 2.7.1.24). Catalysed by dephospho-CoA kinase: coaE (N018_21735).

Biotin biosynthesis, pimeloyl-ACP/CoA => biotin (module M00123, complete in this genome):
1. Pimeloyl-[acyl-carrier protein] => 8-Amino-7-oxononanoate. Pimeloyl-[acyl-carrier protein] + L-Alanine <=> 8-Amino-7-oxononanoate + Acyl-carrier protein + CO2 (R10124, EC 2.3.1.47). Catalysed by 8-amino-7-oxononanoate synthase: N018_02375.
2. New starting compound: Pimeloyl-CoA => 8-Amino-7-oxononanoate. Pimeloyl-CoA + L-Alanine <=> 8-Amino-7-oxononanoate + CoA + CO2 (R03210, EC 2.3.1.47). Catalysed by 8-amino-7-oxononanoate synthase: N018_02375.
3. 8-Amino-7-oxononanoate => 7,8-Diaminononanoate. S-Adenosyl-L-methionine + 8-Amino-7-oxononanoate <=> S-Adenosyl-4-methylthio-2-oxobutanoate + 7,8-Diaminononanoate (R03231, EC 2.6.1.62). Catalysed by adenosylmethionine---8-amino-7-oxononanoate aminotransferase: N018_02175.
4. 7,8-Diaminononanoate => Dethiobiotin. ATP + 7,8-Diaminononanoate + CO2 <=> ADP + Orthophosphate + Dethiobiotin (R03182, EC 6.3.3.3). Catalysed by dethiobiotin synthetase: N018_02390.
5. Dethiobiotin => Biotin. Dethiobiotin + Sulfur donor + 2 S-Adenosyl-L-methionine + 2 e- + 2 H+ <=> Biotin + 2 L-Methionine + 2 5'-Deoxyadenosine (R01078, EC 2.8.1.6). Catalysed by biotin synthase: N018_02370.

Molybdenum cofactor biosynthesis, GTP => molybdenum cofactor (module M00880, complete in this genome):
1. GTP => (8S)-3',8-Cyclo-7,8-dihydroguanosine 5'-triphosphate. GTP + S-Adenosyl-L-methionine + Reduced acceptor <=> (8S)-3',8-Cyclo-7,8-dihydroguanosine 5'-triphosphate + 5'-Deoxyadenosine + L-Methionine + Acceptor (R09394, EC 4.1.99.22). Catalysed by GTP 3',8-cyclase: N018_10780.
2. (8S)-3',8-Cyclo-7,8-dihydroguanosine 5'-triphosphate => Precursor Z. (8S)-3',8-Cyclo-7,8-dihydroguanosine 5'-triphosphate + H2O <=> Precursor Z + Diphosphate (R11372, EC 4.6.1.17). Catalysed by cyclic pyranopterin monophosphate synthase: moaC (N018_20335).
3. Precursor Z => Molybdopterin. Precursor Z + 2 Thiocarboxy-[sulfur-carrier protein] <=> Molybdopterin + 2 Sulfur-carrier protein (R09395, EC 2.8.1.12). Catalysed by molybdopterin synthase catalytic subunit: N018_20325.
4. Molybdopterin => Adenylated molybdopterin. ATP + Molybdopterin <=> Diphosphate + Adenylated molybdopterin (R09726, EC 2.7.7.75). Catalysed by molybdopterin adenylyltransferase: N018_10010.
5. Adenylated molybdopterin => Molybdoenzyme molybdenum cofactor. Adenylated molybdopterin + Molybdate <=> Molybdoenzyme molybdenum cofactor + AMP + H2O (R09735, EC 2.10.1.1). Catalysed by molybdopterin molybdotransferase: N018_10015.
